Results_151006_Aerobic_0.25_iMM904_NADcorrected_1127_FTHFLm_Rintala_Aerobic (tlawrence3/Tasmanian-Devil): genome-scale metabolic model of Saccharomyces cerevisiae S288C
File Results_151006_Aerobic_0.25_iMM904_NADcorrected_1127_FTHFLm_Rintala_Aerobic.mat in the GitHub repository tlawrence3/Tasmanian-Devil.
iMM904_NADcorrected_1127_FTHFLm_Rintala_Aerobic

The model has 1127 reactions, 811 metabolites and 720 genes. Metabolites by compartment: cytosol 446, extracellular space 154, mitochondrion 152, peroxisome 27, endoplasmic reticulum 14, vacuole 13, nucleus 5.
The model file names no subsystems; reactions are grouped by the subsystem or pathway that their identifiers have in BiGG, VMH, KEGG or MetaCyc, so a group may be only a fragment of its pathway.

Subsystems (reactions, genes):
- Exchange and demand reactions: 154, 0
- Transport, extracellular: 115, 87
- Nucleotide Salvage Pathway: 84, 34
- Transport, Mitochondrial: 81, 17
- Cofactor and Prosthetic Group Biosynthesis: 42, 33
- Alternate Carbon Metabolism: 31, 48
- Sterol Metabolism: 31, 20
- Complex Alcohol Metabolism: 25, 17
- Transport: 25, 24
- Arginine and proline metabolism: 24, 20
- Phospholipid Biosynthesis: 24, 23
- Tyrosine, Tryptophan, and Phenylalanine Metabolism: 22, 23
- Purine and Pyrimidine Biosynthesis: 21, 23
- Reactions with no subsystem: 20, 26
- Valine, leucine, and isoleucine metabolism: 18, 12
- Transport, Peroxisomal: 17, 1
- Transport, Vacuolar: 17, 4
- Pyruvate metabolism: 16, 23
- Citric Acid Cycle: 16, 24
- Glycolysis / Gluconeogenesis: 16, 31
- Folate Metabolism: 15, 12
- Methionine Metabolism: 13, 14
- Fatty Acid Metabolism: 13, 13
- Threonine and Lysine Metabolism: 12, 9
- Pentose phosphate pathway: 12, 17
- Sphingolipid metabolism: 12, 2
- Transport, Endoplasmic Reticular: 10, 0
- Histidine metabolism: 10, 12
- Oxidative Phosphorylation: 10, 58
- Quinone Biosynthesis: 9, 9
- Tryptophan metabolism: 9, 8
- Thiamine metabolism: 9, 2
- Fatty acid biosynthesis: 8, 9
- Anaplerotic Reactions: 8, 8
- Glycine and Serine Metabolism: 8, 13
- Alanine and Aspartate Metabolism: 8, 9
- Glutamate metabolism: 8, 8
- Glycine, serine and threonine metabolism: 7, 6
- Glycerolipid metabolism: 7, 11
- Sterol Biosynthesis: 7, 5
- Pantothenate and CoA biosynthesis: 6, 5
- Cysteine Metabolism: 6, 9
- Glycerophospholipid metabolism: 6, 6
- Fatty acid elongation: 6, 4
- Phospholipid Metabolism: 6, 6
- Ubiquinone Biosynthesis: 5, 0
- Transport, Nuclear: 5, 0
- Fructose and mannose metabolism: 5, 6
- Cholesterol metabolism: 5, 5
- Heme Biosynthesis: 4, 2
- Riboflavin metabolism: 4, 5
- Urea cycle/amino group metabolism: 4, 3
- Fatty acid activation: 4, 3
- Galactose metabolism: 4, 5
- Methylglyoxal Metabolism: 4, 4
- Starch and sucrose metabolism: 3, 10
- Purine metabolism: 3, 3
- Nucleotides: 3, 3
- Inositol phosphate metabolism: 3, 2
- Aminosugars metabolism: 2, 2
- Nitrogen metabolism: 2, 1
- Pentose and glucuronate interconversions: 2, 2
- Glycine, serine, alanine, and threonine metabolism: 2, 2
- Butanoate metabolism: 2, 1
- Glycoprotein Metabolism: 2, 7
- Proline Metabolism: 2, 1
- Purine synthesis: 2, 2
- Cell Envelope Biosynthesis: 2, 4
- NAD Biosynthesis: 2, 3
- Propanoate metabolism: 1, 0
- Transport of unknown mechanism: 1, 0
- Other Amino Acid Metabolism: 1, 0
- Lysine metabolism: 1, 0
- Fatty acid synthesis: 1, 1
- IMP Biosynthesis: 1, 1
- Asparagine metabolism: 1, 4
- Biomass and maintenance functions: 1, 0
- Steroid biosynthesis: 1, 1
- ROS Detoxification: 1, 1
- Carnitine shuttle: 1, 2
- Nucleotide Metabolism: 1, 2
- Pyrimidine metabolism: 1, 1
- Fatty Acid Degradation: 1, 3
- Methane metabolism: 1, 3
- Terpenoid backbone biosynthesis: 1, 0
- GlycolysisGluconeogenesis: 1, 1
- Glutathione metabolism: 1, 5
- --: 1, 0
- Nicotinate and nicotinamide metabolism: 1, 1
- TCA cycle: 1, 2
- Aromatic Compounds Degradation, Phenylacetyl CoA Catabolom: 1, 4
- D-Alanine metabolism: 1, 0
- Methionine and cysteine metabolism: 1, 0
- Cofactor and Prosthetic Group Metabolism: 1, 3
- Tyrosine metabolism: 1, 1
- Xylose Metabolism: 1, 1

Biomass reaction R_biomass_published: 1.1348 1 3 beta D Glucan [cytosol] + 0.4588 L_Alanine [cytosol] + 0.046 AMP [cytosol] + 0.1607 L_Arginine [cytosol] + 0.1017 L_Asparagine [cytosol] + 0.2975 L_Aspartate [cytosol] + 59.276 ATP [cytosol] + 1e-06 cAMP [cytosol] + 1e-06 Chitin monomer [cytosol] + 0.0447 CMP [cytosol] + 1e-06 Coenzyme_A [cytosol] + 0.0066 L_Cysteine [cytosol] + 0.0036 dAMP [cytosol] + 0.0024 dCMP [cytosol] + 0.0024 dGMP [cytosol] + 0.0036 dTMP [cytosol] + 0.0007 Ergosterol [cytosol] + 1e-06 Flavin adenine dinucleotide oxidized [cytosol] + 0.1054 L_Glutamine [cytosol] + 0.3018 L_Glutamate [cytosol] + 0.2904 Glycine [cytosol] + 0.5185 Glycogen [cytosol] + 0.046 GMP [cytosol] + 1e-06 Reduced_glutathione [cytosol] + 59.276 H2O [cytosol] + 0.0663 L_Histidine [cytosol] + 0.1927 L_Isoleucine [cytosol] + 0.2964 L_Leucine [cytosol] + 0.2862 L_Lysine [cytosol] + 0.8079 Mannan [cytosol] + 0.0507 L_Methionine [cytosol] + 1e-06 Nicotinamide adenine dinucleotide [cytosol] + 6e-06 Phosphatidate yeast specific [cytosol] + 6e-05 Phosphatidylcholine yeast specific [cytosol] + 4.5e-05 phosphatidylethanolamine yeast specific [cytosol] + 0.1339 L_Phenylalanine [cytosol] + 1e-06 Protoheme [mitochondrion] + 0.1647 L_Proline [cytosol] + 1.7e-05 phosphatidylserine yeast specific [cytosol] + 5.3e-05 phosphatidyl 1D myo inositol yeast specific [cytosol] + 1e-06 Ubiquinone_6 [mitochondrion] + 0.00099 Riboflavin [cytosol] + 0.1854 L_Serine [cytosol] + 0.02 Sulfate [cytosol] + 1e-06 5 6 7 8 Tetrahydrofolate [cytosol] + 1e-06 Thiamin_triphosphate [cytosol] + 0.1914 L_Threonine [cytosol] + 0.0234 Trehalose [cytosol] + 6.6e-05 triglyceride yeast specific [cytosol] + 0.0284 L_Tryptophan [cytosol] + 0.102 L_Tyrosine [cytosol] + 0.0599 UMP [cytosol] + 0.2646 L_Valine [cytosol] + 0.0015 zymosterol [cytosol] => 59.276 ADP [cytosol] + 58.7 H [cytosol] + 59.305 Phosphate [cytosol]